A KEGG organism pathway
Organism: Limnohabitans sp. MORI2 (Prokaryotes > Bacteria > Betaproteobacteria > Limnohabitans)
The steps and any description are KEGG's general ones. This genome's genes are matched to them by orthology.
Only part of this genome's gene assignments is listed here.

## Reactions
L-Tyrosine => L-Tyrosyl-tRNA(Tyr). ATP + L-Tyrosine + tRNA(Tyr) <=> AMP + Diphosphate + L-Tyrosyl-tRNA(Tyr) (R02918, EC 6.1.1.1). Catalysed by tyrosyl-tRNA synthetase: tyrS (LMORI2_22170).
L-Arginine => L-Arginyl-tRNA(Arg). ATP + L-Arginine + tRNA(Arg) <=> AMP + Diphosphate + L-Arginyl-tRNA(Arg) (R03646, EC 6.1.1.19). Catalysed by arginyl-tRNA synthetase: argS (LMORI2_23340).
L-Asparaginyl-tRNA(Asn) => L-Aspartyl-tRNA(Asn). L-Asparaginyl-tRNA(Asn) + L-Glutamate + Orthophosphate + ADP <=> L-Aspartyl-tRNA(Asn) + L-Glutamine + ATP + H2O (R04212, EC 6.3.5.6). Catalysed by aspartyl-tRNA(Asn)/glutamyl-tRNA(Gln) amidotransferase subunit B: gatB (LMORI2_01200); aspartyl-tRNA(Asn)/glutamyl-tRNA(Gln) amidotransferase subunit C: gatC (LMORI2_01220).
L-Cysteine => L-Cysteinyl-tRNA(Cys). ATP + L-Cysteine + tRNA(Cys) <=> AMP + Diphosphate + L-Cysteinyl-tRNA(Cys) (R03650, EC 6.1.1.16). Catalysed by cysteinyl-tRNA synthetase: cysS (LMORI2_09020).
L-Glutamine => Glutaminyl-tRNA. ATP + L-Glutamine + tRNA(Gln) <=> AMP + Diphosphate + Glutaminyl-tRNA (R03652, EC 6.1.1.18). Catalysed by glutaminyl-tRNA synthetase: glnS (LMORI2_17210).
Glutaminyl-tRNA => L-Glutamyl-tRNA(Gln). Glutaminyl-tRNA + L-Glutamate + Orthophosphate + ADP <=> L-Glutamyl-tRNA(Gln) + L-Glutamine + ATP + H2O (R03905, EC 6.3.5.7). Catalysed by aspartyl-tRNA(Asn)/glutamyl-tRNA(Gln) amidotransferase subunit B: gatB; aspartyl-tRNA(Asn)/glutamyl-tRNA(Gln) amidotransferase subunit C: gatC.
Glycine => Glycyl-tRNA(Gly). ATP + Glycine + tRNA(Gly) <=> AMP + Diphosphate + Glycyl-tRNA(Gly) (R03654, EC 6.1.1.14). Catalysed by glycyl-tRNA synthetase alpha chain: glyQ (LMORI2_22610); glycyl-tRNA synthetase beta chain: glyS (LMORI2_22600).
L-Histidine => L-Histidyl-tRNA(His). ATP + L-Histidine + tRNA(His) <=> AMP + Diphosphate + L-Histidyl-tRNA(His) (R03655, EC 6.1.1.21). Catalysed by histidyl-tRNA synthetase: hisS (LMORI2_13600).
L-Isoleucine => L-Isoleucyl-tRNA(Ile). ATP + L-Isoleucine + tRNA(Ile) <=> AMP + Diphosphate + L-Isoleucyl-tRNA(Ile) (R03656, EC 6.1.1.5). Catalysed by isoleucyl-tRNA synthetase: ileS1 (LMORI2_20030).
L-Leucine => L-Leucyl-tRNA. ATP + L-Leucine + tRNA(Leu) <=> AMP + Diphosphate + L-Leucyl-tRNA (R03657, EC 6.1.1.4). Catalysed by leucyl-tRNA synthetase: leuS (LMORI2_23500).
L-Lysine => L-Lysyl-tRNA. ATP + L-Lysine + tRNA(Lys) <=> AMP + Diphosphate + L-Lysyl-tRNA (R03658, EC 6.1.1.6). Catalysed by lysyl-tRNA synthetase, class II: lysS (LMORI2_19210).
L-Methionyl-tRNA + 10-Formyltetrahydrofolate <=> Tetrahydrofolate + N-Formylmethionyl-tRNA (R03940, EC 2.1.2.9). Catalysed by methionyl-tRNA formyltransferase: fmt (LMORI2_23930).
L-Phenylalanine => L-Phenylalanyl-tRNA(Phe). ATP + L-Phenylalanine + tRNA(Phe) <=> AMP + Diphosphate + L-Phenylalanyl-tRNA(Phe) (R03660, EC 6.1.1.20). Catalysed by phenylalanyl-tRNA synthetase alpha chain: pheS (LMORI2_15470); phenylalanyl-tRNA synthetase beta chain: pheT (LMORI2_15460).
L-Proline => L-Prolyl-tRNA(Pro). ATP + L-Proline + tRNA(Pro) <=> AMP + Diphosphate + L-Prolyl-tRNA(Pro) (R03661, EC 6.1.1.15). Catalysed by prolyl-tRNA synthetase: proS (LMORI2_21220).
L-Serine => L-Seryl-tRNA(Ser). ATP + L-Serine + tRNA(Ser) <=> AMP + Diphosphate + L-Seryl-tRNA(Ser) (R03662, EC 6.1.1.11). Catalysed by seryl-tRNA synthetase: serS (LMORI2_20490).
L-Threonine => L-Threonyl-tRNA(Thr). ATP + L-Threonine + tRNA(Thr) <=> AMP + Diphosphate + L-Threonyl-tRNA(Thr) (R03663, EC 6.1.1.3). Catalysed by threonyl-tRNA synthetase: thrS (LMORI2_15510).
L-Tryptophan => L-Tryptophanyl-tRNA(Trp). ATP + L-Tryptophan + tRNA(Trp) <=> AMP + Diphosphate + L-Tryptophanyl-tRNA(Trp) (R03664, EC 6.1.1.2). Catalysed by tryptophanyl-tRNA synthetase: trpS (LMORI2_20300).
L-Valine => L-Valyl-tRNA(Val). ATP + L-Valine + tRNA(Val) <=> AMP + Diphosphate + L-Valyl-tRNA(Val) (R03665, EC 6.1.1.9). Catalysed by valyl-tRNA synthetase: valS (LMORI2_19680).
L-Aspartate => L-Aspartyl-tRNA(Asp). tRNA(Asp) + L-Aspartate + ATP <=> L-Aspartyl-tRNA(Asp) + Diphosphate + AMP (R05577, EC 6.1.1.12). Catalysed by aspartyl-tRNA synthetase: aspS (LMORI2_21050).
L-Glutamate => L-Glutamyl-tRNA(Glu). tRNA(Glu) + L-Glutamate + ATP <=> L-Glutamyl-tRNA(Glu) + Diphosphate + AMP (R05578, EC 6.1.1.17). Catalysed by glutamyl-tRNA synthetase: gltX (LMORI2_17590).
L-Serine => L-Seryl-tRNA(Sec). ATP + L-Serine + tRNA(Sec) <=> AMP + Diphosphate + L-Seryl-tRNA(Sec) (R08218, EC 6.1.1.11). Catalysed by seryl-tRNA synthetase: serS.

## Other genes on the map
LMORI2_t00390: tRNA-Trp [K14235]

This pathway is Aminoacyl-tRNA biosynthesis - Limnohabitans sp. MORI2.
KEGG pathway limm00970
Class: Genetic Information Processing > Translation
